A KEGG organism pathway
Organism: Citrobacter freundii complex sp. CFNIH3 (Prokaryotes > Bacteria > Enterobacteria > Citrobacter)
Projected from a reference pathway through KEGG orthologs, so not all of it need apply to this organism.

[Genes]
  C2U38_16340: aspartate racemase [K01779; EC 5.1.1.13]

[Compounds on the reference map, across all species]
L-Serine; Viomycin; Bleomycin B2; Microcystin LR; Gramicidin S; Pristinamycin IA; Mycosubtilin; Tyrocidine; Fengycin; Surfactin; Lichenysin D; Iturin A; Bacillomycin D; Syringomycin; Bacitracin A; Aminomalonyl-[acp]; Colibactin

This pathway is Nonribosomal peptide structures - Citrobacter freundii complex sp. CFNIH3.
KEGG pathway cfq01054
Class: Metabolism > Metabolism of terpenoids and polyketides
